One subsystem of 1262924.0 (lanl/friendlyNets), a genome-scale metabolic model of Prevotella sp. CAG:279: 6 reactions and 8 genes.
The model file names no subsystems; reactions are grouped by the subsystem or pathway that their identifiers have in BiGG, VMH, KEGG or MetaCyc, so a group may be only a fragment of its pathway.

1. D-Fructose 1-phosphate D-glyceraldehyde-3-phosphate-lyase, EC 4.1.2.13
   D-fructose-1-phosphate <-> D-Glyceraldehyde + Glycerone-phosphate  (cytosol)
   Genes: CDE41579.1

2. GDP-L-fucose:NADP+ 4-oxidoreductase (3,5-epimerizing), EC 1.1.1.271
   GDP-L-fucose + NADP <-> NADPH + H+ + GDP-4-dehydro-D-rhamnose  (cytosol)
   Genes: CDE41094.1 or CDE40941.1

3. D-Mannose 6-phosphate 1,6-phosphomutase, EC 5.4.2.8
   D-mannose-6-phosphate <-> D-Mannose1-phosphate  (cytosol)
   Genes: CDE40031.1

4. GTP:alpha-D-mannose-1-phosphate guanylyltransferase, EC 2.7.7.13
   D-Mannose1-phosphate + GTP -> PPi + GDP-mannose  (cytosol)
   Genes: CDE41497.1

5. GDP-mannose 4,6-hydro-lyase (GDP-4-dehydro-6-deoxy-D-mannose-forming), EC 4.2.1.47
   GDP-mannose -> H2O + GDP-4-dehydro-D-rhamnose  (cytosol)
   Genes: CDE40940.1 or CDE41093.1

6. GDP:D-mannose-1-phosphate guanylyltransferase, EC 2.7.7.22
   GDP + D-Mannose1-phosphate -> Phosphate + GDP-mannose  (cytosol)
   Genes: CDE41497.1 or CDE41095.1

Genes: CDE40940.1, CDE41093.1, CDE41497.1, CDE41579.1, CDE41095.1, CDE41094.1, CDE40941.1, CDE40031.1

Subsystem: Fructose and mannose metabolism